A KEGG organism pathway
Organism: Pecten maximus (king scallop) (Eukaryotes > Animals > other Protostomes > Mollusks) (part 2 of 2)
Genes are placed on KEGG's reference pathway by orthology. The organism may not use every step.

## Further reactions
Phosphatidylcholine <=> (9Z,12Z,15Z)-Octadecatrienoic acid. Phosphatidylcholine + H2O <=> 1-Acyl-sn-glycero-3-phosphocholine + (9Z,12Z,15Z)-Octadecatrienoic acid (R07859, EC 3.1.1.4). Catalysed by secretory phospholipase A2: 117320326, 117326868, 117332499, 117333057, 117333382, 117337071, 117337410, 117337751, 117341706, 117342478, 117342907, 117343981, 117345037; phospholipase B1, membrane-associated: 117344102; cytosolic phospholipase A2: 117321997; calcium-independent phospholipase A2: 117325741; HRAS-like suppressor 3: 117319236, 117319255.
Phosphatidylcholine <=> (9Z,12Z,15Z)-Octadecatrienoic acid. Phosphatidylcholine + H2O <=> 2-Acyl-sn-glycero-3-phosphocholine + (9Z,12Z,15Z)-Octadecatrienoic acid (R07860, EC 3.1.1.32). Catalysed by HRAS-like suppressor 3: 117319236, 117319255.
Phosphatidylethanolamine <=> 1,2-Diacyl-sn-glycerol. Phosphatidylethanolamine + H2O <=> 1,2-Diacyl-sn-glycerol + Ethanolamine phosphate (R02052, EC 3.1.4.62). Catalysed by ceramide phosphoethanolamine synthase / phosphatidylethanolamine phospholipase C: 117327212.
Phosphatidylethanolamine <=> Phosphatidyl-N-methylethanolamine. S-Adenosyl-L-methionine + Phosphatidylethanolamine <=> S-Adenosyl-L-homocysteine + Phosphatidyl-N-methylethanolamine (R02056, EC 2.1.1.17). Catalysed by phosphatidylethanolamine/phosphatidyl-N-methylethanolamine N-methyltransferase: 117315651.
Phosphatidyl-N-methylethanolamine <=> Phosphatidyl-N-dimethylethanolamine. S-Adenosyl-L-methionine + Phosphatidyl-N-methylethanolamine <=> S-Adenosyl-L-homocysteine + Phosphatidyl-N-dimethylethanolamine (R03424, EC 2.1.1.71). Catalysed by phosphatidylethanolamine/phosphatidyl-N-methylethanolamine N-methyltransferase: 117315651.
Phosphatidyl-N-dimethylethanolamine <=> Phosphatidylcholine. S-Adenosyl-L-methionine + Phosphatidyl-N-dimethylethanolamine <=> S-Adenosyl-L-homocysteine + Phosphatidylcholine (R01320, EC 2.1.1.71). Catalysed by phosphatidylethanolamine/phosphatidyl-N-methylethanolamine N-methyltransferase: 117315651.
Phosphatidylethanolamine <=> 1,2-Diacyl-sn-glycerol. CDP-ethanolamine + 1,2-Diacyl-sn-glycerol <=> CMP + Phosphatidylethanolamine (R02057, EC 2.7.8.1). Catalysed by ethanolaminephosphotransferase: 117324952; choline/ethanolamine phosphotransferase: 117335545.
Phosphatidylserine <=> Phosphatidylethanolamine. Phosphatidylethanolamine + L-Serine <=> Phosphatidylserine + Ethanolamine (R07376, EC 2.7.8.29). Catalysed by phosphatidylserine synthase 2: 117339202.
ADP <=> ATP. ATP + NDP <=> ADP + Nucleoside triphosphate (R00331, EC 2.7.4.6). Catalysed by nucleoside-diphosphate kinase: 117324114, 117342040; adenylate/nucleoside-diphosphate kinase: 117327230.
L-Ornithine <=> L-Glutamate 5-semialdehyde. L-Ornithine + 2-Oxoglutarate <=> L-Glutamate 5-semialdehyde + L-Glutamate (R00667, EC 2.6.1.13). Catalysed by ornithine--oxo-acid transaminase: 117338768.
L-Glutamate 5-semialdehyde <=> L-Glutamyl 5-phosphate. L-Glutamate 5-semialdehyde + Orthophosphate + NADP+ <=> L-Glutamyl 5-phosphate + NADPH + H+ (R03313, EC 1.2.1.41). Catalysed by delta-1-pyrroline-5-carboxylate synthetase: 117339739.
L-Ornithine <=> Putrescine. L-Ornithine <=> Putrescine + CO2 (R00670, EC 4.1.1.17). Catalysed by ornithine decarboxylase: 117322400, 117322401, 117326129, 117343595.
N-Methylputrescine <=> 1-Methylpyrrolinium. N-Methylputrescine + Oxygen + H+ <=> 1-Methylpyrrolinium + Hydrogen peroxide + Ammonia (R04027, EC 1.4.3.21). Catalysed by primary-amine oxidase: 117328106.
S-Adenosylmethioninamine + Putrescine <=> Spermidine. S-Adenosylmethioninamine + Putrescine <=> 5'-Methylthioadenosine + Spermidine (R01920, EC 2.5.1.16). Catalysed by spermidine synthase: 117332497, 117344961.
sn-Glycerol 3-phosphate <=> Glycerone phosphate. sn-Glycerol 3-phosphate + NAD+ <=> Glycerone phosphate + NADH + H+ (R00842, EC 1.1.1.8). Catalysed by glycerol-3-phosphate dehydrogenase (NAD+): 117322283.
sn-Glycerol 3-phosphate <=> Glycerone phosphate. sn-Glycerol 3-phosphate + FAD <=> Glycerone phosphate + FADH2 (R00848, EC 1.1.5.3). Catalysed by glycerol-3-phosphate dehydrogenase: 117317553.
sn-Glycerol 3-phosphate <=> 1-Acyl-sn-glycerol 3-phosphate. sn-Glycerol 3-phosphate + Acyl-CoA <=> 1-Acyl-sn-glycerol 3-phosphate + CoA (R00851, EC 2.3.1.15). Catalysed by glycerol-3-phosphate O-acyltransferase 1/2: 117338845; glycerol-3-phosphate O-acyltransferase 3/4: 117339997.
D-Ribulose 5-phosphate <=> D-Xylulose 5-phosphate (R01529, EC 5.1.3.1). Catalysed by ribulose-phosphate 3-epimerase: 117321537.
4-Hydroxy-3-polyprenylbenzoate <=> 3,4-Dihydroxy-5-polyprenylbenzoate. 4-Hydroxy-3-polyprenylbenzoate + 2 Reduced [2Fe-2S] ferredoxin + Oxygen + 2 H+ <=> 3,4-Dihydroxy-5-polyprenylbenzoate + 2 Oxidized [2Fe-2S] ferredoxin + H2O (R08770, EC 1.14.15.45). Catalysed by 4-hydroxy-3-polyprenylbenzoate 5-hydroxylase / 2-methoxy-6-polyprenylphenol 4-hydroxylase: 117323983.
3,4-Dihydroxy-5-polyprenylbenzoate <=> 3-Methoxy-4-hydroxy-5-polyprenylbenzoate. 3,4-Dihydroxy-5-polyprenylbenzoate + S-Adenosyl-L-methionine <=> 3-Methoxy-4-hydroxy-5-polyprenylbenzoate + S-Adenosyl-L-homocysteine (R08771, EC 2.1.1.114). Catalysed by polyprenyldihydroxybenzoate methyltransferase / 3-demethylubiquinol 3-O-methyltransferase: 117327834.
3-Methoxy-4-hydroxy-5-polyprenylbenzoate <=> 2-Polyprenyl-6-methoxyphenol. 3-Methoxy-4-hydroxy-5-polyprenylbenzoate <=> 2-Polyprenyl-6-methoxyphenol + CO2 (R08772, EC 4.1.1.130). Catalysed by 4-hydroxy-3-methoxy-5-polyprenylbenzoate decarboxylase: 117321924.
2-Polyprenyl-6-methoxyphenol <=> 2-Polyprenyl-6-methoxy-1,4-benzoquinone. 2-Polyprenyl-6-methoxyphenol + Oxygen <=> 2-Polyprenyl-6-methoxy-1,4-benzoquinone + H2O (R08773, EC 1.14.13.-). Catalysed by 4-hydroxy-3-polyprenylbenzoate 5-hydroxylase / 2-methoxy-6-polyprenylphenol 4-hydroxylase: 117323983.
2-Polyprenyl-6-methoxy-1,4-benzoquinone <=> 2-Polyprenyl-3-methyl-6-methoxy-1,4-benzoquinone. 2-Polyprenyl-6-methoxy-1,4-benzoquinone + S-Adenosyl-L-methionine <=> 2-Polyprenyl-3-methyl-6-methoxy-1,4-benzoquinone + S-Adenosyl-L-homocysteine (R08774). Catalysed by 2-methoxy-6-polyprenyl-1,4-benzoquinol methylase: 117333313.
2-Polyprenyl-3-methyl-6-methoxy-1,4-benzoquinone <=> 2-Polyprenyl-3-methyl-5-hydroxy-6-methoxy-1,4-benzoquinone. 2-Polyprenyl-3-methyl-6-methoxy-1,4-benzoquinone + Reduced acceptor + Oxygen <=> 2-Polyprenyl-3-methyl-5-hydroxy-6-methoxy-1,4-benzoquinone + Acceptor + H2O (R08775, EC 1.14.13.-). Catalysed by 3-demethoxyubiquinol 3-hydroxylase: 117331302.
2-Polyprenyl-3-methyl-5-hydroxy-6-methoxy-1,4-benzoquinone <=> Ubiquinone. 2-Polyprenyl-3-methyl-5-hydroxy-6-methoxy-1,4-benzoquinone + S-Adenosyl-L-methionine <=> Ubiquinone + S-Adenosyl-L-homocysteine (R08781, EC 2.1.1.64). Catalysed by polyprenyldihydroxybenzoate methyltransferase / 3-demethylubiquinol 3-O-methyltransferase: 117327834.
2-Polyprenyl-3-methyl-6-methoxy-1,4-benzoquinone <=> 2-Polyprenyl-3-methyl-5-hydroxy-6-methoxy-1,4-benzoquinone. 2-Polyprenyl-3-methyl-6-methoxy-1,4-benzoquinone + NADH + Oxygen <=> 2-Polyprenyl-3-methyl-5-hydroxy-6-methoxy-1,4-benzoquinone + NAD+ + H2O (R13408, EC 1.14.13.253). Catalysed by 3-demethoxyubiquinone 3-hydroxylase (NADH): 117331302.
D-Fructose 6-phosphate <=> D-Fructose 1,6-bisphosphate. ATP + D-Fructose 6-phosphate <=> ADP + D-Fructose 1,6-bisphosphate (R00756, EC 2.7.1.11). Catalysed by 6-phosphofructokinase 1: 117316133.
D-Fructose 1,6-bisphosphate <=> Glycerone phosphate + D-Glyceraldehyde 3-phosphate (R01068, EC 4.1.2.13). Catalysed by fructose-bisphosphate aldolase, class I: 117332645, 117332901, 117333687.
D-Glyceraldehyde 3-phosphate <=> Glycerone phosphate (R01015, EC 5.3.1.1). Catalysed by triosephosphate isomerase (TIM): 117345350.
D-Glyceraldehyde 3-phosphate <=> 3-Phospho-D-glyceroyl phosphate. D-Glyceraldehyde 3-phosphate + Orthophosphate + NAD+ <=> 3-Phospho-D-glyceroyl phosphate + NADH + H+ (R01061, EC 1.2.1.12). Catalysed by glyceraldehyde 3-phosphate dehydrogenase (phosphorylating): 117344884.
D-Glyceraldehyde 3-phosphate + D-Fructose 6-phosphate <=> D-Erythrose 4-phosphate + D-Xylulose 5-phosphate. D-Fructose 6-phosphate + D-Glyceraldehyde 3-phosphate <=> D-Erythrose 4-phosphate + D-Xylulose 5-phosphate (R01067, EC 2.2.1.1). Catalysed by transketolase: 117331897.
D-Glyceraldehyde 3-phosphate + Sedoheptulose 7-phosphate <=> D-Xylulose 5-phosphate + D-Ribose 5-phosphate. Sedoheptulose 7-phosphate + D-Glyceraldehyde 3-phosphate <=> D-Ribose 5-phosphate + D-Xylulose 5-phosphate (R01641, EC 2.2.1.1). Catalysed by transketolase: 117331897.
D-Ribose 5-phosphate <=> 5-Phospho-alpha-D-ribose 1-diphosphate. ATP + D-Ribose 5-phosphate <=> AMP + 5-Phospho-alpha-D-ribose 1-diphosphate (R01049, EC 2.7.6.1). Catalysed by ribose-phosphate pyrophosphokinase: 117329914.
D-Ribose 5-phosphate <=> D-Ribulose 5-phosphate (R01056, EC 5.3.1.6). Catalysed by ribose 5-phosphate isomerase A: 117340184.
D-Glyceraldehyde 3-phosphate + Sedoheptulose 7-phosphate <=> D-Erythrose 4-phosphate + D-Fructose 6-phosphate. Sedoheptulose 7-phosphate + D-Glyceraldehyde 3-phosphate <=> D-Erythrose 4-phosphate + D-Fructose 6-phosphate (R08575, EC 2.2.1.2). Catalysed by transaldolase: 117327337.
D-Fructose 6-phosphate <=> D-Fructose 1,6-bisphosphate. D-Fructose 1,6-bisphosphate + H2O <=> D-Fructose 6-phosphate + Orthophosphate (R00762, EC 3.1.3.11). Catalysed by fructose-1,6-bisphosphatase I: 117335045.
L-2-Aminoadipate <=> 2-Oxoadipate. L-2-Aminoadipate + 2-Oxoglutarate <=> 2-Oxoadipate + L-Glutamate (R01939, EC 2.6.1.39). Catalysed by kynurenine/2-aminoadipate aminotransferase: 117324897, 117326557.
2-Oxoadipate <=> Glutaryl-CoA. 2-Oxoadipate + CoA + NAD+ <=> Glutaryl-CoA + CO2 + NADH + H+ (R01933, EC 1.2.1.-). Catalysed by dihydrolipoyl dehydrogenase: 117330595; 2-oxoglutarate dehydrogenase E2 component (dihydrolipoamide succinyltransferase): 117322947; 2-oxoadipate dehydrogenase E1 component: 117324447.
Glutaryl-CoA <=> Crotonoyl-CoA. Glutaryl-CoA + Electron-transferring flavoprotein <=> Crotonoyl-CoA + Reduced electron-transferring flavoprotein + CO2 (R02488, EC 1.3.8.6). Catalysed by glutaryl-CoA dehydrogenase: 117325059.
L-2-Aminoadipate 6-semialdehyde <=> N6-(L-1,3-Dicarboxypropyl)-L-lysine. N6-(L-1,3-Dicarboxypropyl)-L-lysine + NAD+ + H2O <=> L-Glutamate + L-2-Aminoadipate 6-semialdehyde + NADH + H+ (R02313, EC 1.5.1.9). Catalysed by alpha-aminoadipic semialdehyde synthase: 117331930.
N6-(L-1,3-Dicarboxypropyl)-L-lysine <=> L-Lysine. N6-(L-1,3-Dicarboxypropyl)-L-lysine + NADP+ + H2O <=> L-Lysine + 2-Oxoglutarate + NADPH + H+ (R00716, EC 1.5.1.8). Catalysed by alpha-aminoadipic semialdehyde synthase: 117331930.
L-2-Aminoadipate <=> L-2-Aminoadipate 6-semialdehyde. L-2-Aminoadipate 6-semialdehyde + NAD+ + H2O <=> L-2-Aminoadipate + NADH + H+ (R03102, EC 1.2.1.31). Catalysed by aldehyde dehydrogenase family 7 member A1: 117333852.
L-2-Aminoadipate <=> L-2-Aminoadipate 6-semialdehyde. L-2-Aminoadipate 6-semialdehyde + NADP+ + H2O <=> L-2-Aminoadipate + NADPH + H+ (R03103, EC 1.2.1.31). Catalysed by aldehyde dehydrogenase family 7 member A1: 117333852.
Cephalosporin C <=> (7R)-7-(5-Carboxy-5-oxopentanoyl)aminocephalosporinate. Cephalosporin C + H2O + Oxygen <=> (7R)-7-(5-Carboxy-5-oxopentanoyl)aminocephalosporinate + Ammonia + Hydrogen peroxide (R07400, EC 1.4.3.3). Catalysed by D-amino-acid oxidase: 117324933, 117325397.
S-Adenosyl-L-methionine <=> S-Adenosylmethioninamine. S-Adenosyl-L-methionine + H+ <=> S-Adenosylmethioninamine + CO2 (R00178, EC 4.1.1.50). Catalysed by S-adenosylmethionine decarboxylase: 117326826.
L-Arginine <=> Urea + L-Ornithine. L-Arginine + H2O <=> L-Ornithine + Urea (R00551, EC 3.5.3.1). Catalysed by arginase: 117323977.
L-Arginine <=> L-Citrulline. 2 L-Arginine + 4 Oxygen + 3 NADPH + 3 H+ <=> 2 Nitric oxide + 2 L-Citrulline + 3 NADP+ + 4 H2O (R00557, EC 1.14.13.39). Catalysed by nitric-oxide synthase, brain: 117333205.
Propanoyl-CoA <=> (S)-Methylmalonyl-CoA. ATP + Propanoyl-CoA + HCO3- <=> ADP + Orthophosphate + (S)-Methylmalonyl-CoA (R01859, EC 6.4.1.3). Catalysed by propionyl-CoA carboxylase alpha subunit: 117342133; propionyl-CoA carboxylase beta subunit: 117341944.
Isocitrate <=> 2-Oxoglutarate. Isocitrate + NAD+ <=> 2-Oxoglutarate + CO2 + NADH + H+ (R00709, EC 1.1.1.41). Catalysed by isocitrate dehydrogenase (NAD+): 117330373, 117334691, 117344481.
Isocitrate <=> Oxalosuccinate. Isocitrate + NADP+ <=> Oxalosuccinate + NADPH + H+ (R01899, EC 1.1.1.42). Catalysed by isocitrate dehydrogenase: 117316070, 117335833.
Oxalosuccinate <=> 2-Oxoglutarate. Oxalosuccinate <=> 2-Oxoglutarate + CO2 (R00268, EC 1.1.1.42). Catalysed by isocitrate dehydrogenase: 117316070, 117335833.
(S)-Malate <=> Fumarate. (S)-Malate <=> Fumarate + H2O (R01082, EC 4.2.1.2). Catalysed by fumarate hydratase, class I: 117345332; fumarate hydratase, class II: 117324339.
D-Glucose 1-phosphate <=> alpha-D-Glucose 6-phosphate (R00959, EC 5.4.2.2). Catalysed by phosphoglucomutase: 117325668; phosphoglucomutase / phosphopentomutase: 117329781.
alpha-D-Glucose 6-phosphate <=> beta-D-Glucose 6-phosphate (R02739, EC 5.1.3.15, 5.3.1.9). Catalysed by glucose-6-phosphate 1-epimerase: 117334206; glucose-6-phosphate isomerase: 117338642.
beta-D-Glucose 6-phosphate <=> D-Glucono-1,5-lactone 6-phosphate. beta-D-Glucose 6-phosphate + NADP+ <=> D-Glucono-1,5-lactone 6-phosphate + NADPH + H+ (R02736, EC 1.1.1.363, 1.1.1.49). Catalysed by glucose-6-phosphate 1-dehydrogenase: 117330805; hexose-6-phosphate dehydrogenase: 117336150.
D-Glucono-1,5-lactone 6-phosphate <=> 6-Phospho-D-gluconate. D-Glucono-1,5-lactone 6-phosphate + H2O <=> 6-Phospho-D-gluconate (R02035, EC 3.1.1.31). Catalysed by 6-phosphogluconolactonase: 117321494; hexose-6-phosphate dehydrogenase: 117336150.
6-Phospho-D-gluconate <=> D-Ribulose 5-phosphate. 6-Phospho-D-gluconate + NADP+ <=> D-Ribulose 5-phosphate + CO2 + NADPH + H+ (R01528, EC 1.1.1.44). Catalysed by 6-phosphogluconate dehydrogenase: 117344556.
6-Phospho-D-gluconate <=> D-Ribulose 5-phosphate. 6-Phospho-D-gluconate + NAD+ <=> D-Ribulose 5-phosphate + CO2 + NADH + H+ (R10221, EC 1.1.1.343). Catalysed by 6-phosphogluconate dehydrogenase: 117344556.
beta-D-Glucose 6-phosphate <=> D-Glucono-1,5-lactone 6-phosphate. beta-D-Glucose 6-phosphate + NAD+ <=> D-Glucono-1,5-lactone 6-phosphate + NADH + H+ (R10907, EC 1.1.1.363). Catalysed by glucose-6-phosphate 1-dehydrogenase: 117330805.
alpha-D-Glucose 6-phosphate <=> beta-D-Fructose 6-phosphate (R02740, EC 5.3.1.9). Catalysed by glucose-6-phosphate isomerase: 117338642.
alpha-D-Glucose 6-phosphate <=> D-Fructose 6-phosphate (R13199, EC 5.3.1.9). Catalysed by glucose-6-phosphate isomerase: 117338642.
D-Glucose 1-phosphate <=> D-Glucose 6-phosphate (R08639, EC 5.4.2.2). Catalysed by phosphoglucomutase: 117325668.
D-Glucose 6-phosphate <=> D-Glucose. ATP + D-Glucose <=> ADP + D-Glucose 6-phosphate (R00299, EC 2.7.1.1). Catalysed by hexokinase: 117328210, 117340041, 117340099.
D-Glucono-1,5-lactone <=> D-Gluconic acid. D-Glucono-1,5-lactone + H2O <=> D-Gluconic acid (R01519, EC 3.1.1.17). Catalysed by gluconolactonase: 117320336, 117323715, 117325358, 117325359, 117325360, 117325361, 117325362, 117335834.
D-Gluconic acid <=> 6-Phospho-D-gluconate. ATP + D-Gluconic acid <=> ADP + 6-Phospho-D-gluconate (R01737, EC 2.7.1.12). Catalysed by gluconokinase: 117335037.
D-Glucose 6-phosphate <=> D-Glucose. D-Glucose 6-phosphate + H2O <=> D-Glucose + Orthophosphate (R00303, EC 3.1.3.9). Catalysed by glucose-6-phosphatase: 117334321.
D-Glucose 6-phosphate <=> D-Fructose 6-phosphate (R00771, EC 5.3.1.9). Catalysed by glucose-6-phosphate isomerase: 117338642.
D-Glucose 6-phosphate <=> 1D-myo-Inositol 3-phosphate (R07324, EC 5.5.1.4). Catalysed by myo-inositol-1-phosphate synthase: 117316169.
1D-myo-Inositol 3-phosphate <=> myo-Inositol. 1D-myo-Inositol 3-phosphate + H2O <=> myo-Inositol + Orthophosphate (R01187, EC 3.1.3.25). Catalysed by myo-inositol-1(or 4)-monophosphatase: 117337109.
myo-Inositol <=> 2,4,6/3,5-Pentahydroxycyclohexanone. myo-Inositol + NAD+ <=> 2,4,6/3,5-Pentahydroxycyclohexanone + NADH + H+ (R01183, EC 1.1.1.18). Catalysed by myo-inositol 2-dehydrogenase / D-chiro-inositol 1-dehydrogenase: 117314719, 117341807, 117343599.
Starch <=> D-Glucose 1-phosphate. Starch + Orthophosphate <=> Amylose + D-Glucose 1-phosphate (R02111, EC 2.4.1.1). Catalysed by glycogen phosphorylase: 117323108, 117327528; glycogen debranching enzyme: 117325070.
Starch <=> Maltose + Dextrin. Starch <=> Dextrin + Maltose (R02112, EC 3.2.1.1). Catalysed by alpha-amylase: 117316403, 117316404, 117329077.
Maltodextrin <=> Maltose. Maltodextrin + H2O <=> Maltose (R11262, EC 3.2.1.1). Catalysed by alpha-amylase: 117316403, 117316404, 117329077.
Succinate <=> Succinyl-CoA. GTP + Succinate + CoA <=> GDP + Orthophosphate + Succinyl-CoA (R00432, EC 6.2.1.4). Catalysed by succinyl-CoA synthetase alpha subunit: 117339320; succinyl-CoA synthetase beta subunit: 117330566, 117342196.
Succinate <=> Succinyl-CoA. ITP + Succinate + CoA <=> IDP + Orthophosphate + Succinyl-CoA (R00727, EC 6.2.1.4). Catalysed by succinyl-CoA synthetase alpha subunit: 117339320; succinyl-CoA synthetase beta subunit: 117330566, 117342196.
Succinate <=> Fumarate. Quinone + Succinate <=> Hydroquinone + Fumarate (R02164, EC 1.3.5.1). Catalysed by succinate dehydrogenase (ubiquinone) flavoprotein subunit: 117316384; succinate dehydrogenase (ubiquinone) iron-sulfur subunit: 117344618; succinate dehydrogenase (ubiquinone) cytochrome b560 subunit: 117341307; succinate dehydrogenase (ubiquinone) membrane anchor subunit: 117339060.
L-Threonine <=> Glycine. L-Threonine <=> Glycine + Acetaldehyde (R00751, EC 4.1.2.48). Catalysed by threonine aldolase: 117335149.
L-Threonine <=> 2-Oxobutanoate. L-Threonine <=> 2-Oxobutanoate + Ammonia (R00996, EC 4.3.1.19). Catalysed by threonine dehydratase: 117324987; L-serine/L-threonine ammonia-lyase: 117320528, 117332766, 117332767.
Aminofructose 6-phosphate <=> Iminoerythrose 4-phosphate. Aminofructose 6-phosphate + D-Ribose 5-phosphate <=> Iminoerythrose 4-phosphate + Sedoheptulose 7-phosphate (R06590, EC 2.2.1.1). Catalysed by transketolase: 117331897.
Cadaverine <=> 5-Aminopentanal. Cadaverine + H2O + Oxygen <=> 5-Aminopentanal + Ammonia + Hydrogen peroxide (R06740, EC 1.4.3.21). Catalysed by primary-amine oxidase: 117328106.
AMP <=> ADP. ADP + H2O <=> AMP + Orthophosphate (R00122, EC 3.6.1.5). Catalysed by apyrase: 117338745.
AMP <=> ADP. ATP + AMP <=> 2 ADP (R00127, EC 2.7.4.3). Catalysed by adenylate kinase: 117317089, 117319193, 117321852, 117323673; adenylate kinase: 117334963; adenylate/nucleoside-diphosphate kinase: 117327230.
AMP <=> IMP. AMP + H2O <=> IMP + Ammonia (R00181, EC 3.5.4.6). Catalysed by AMP deaminase: 117341131.
IMP <=> 1-(5'-Phosphoribosyl)-5-formamido-4-imidazolecarboxamide. IMP + H2O <=> 1-(5'-Phosphoribosyl)-5-formamido-4-imidazolecarboxamide (R01127, EC 3.5.4.10). Catalysed by phosphoribosylaminoimidazolecarboxamide formyltransferase / IMP cyclohydrolase: 117320689, 117322393.
IMP <=> Xanthosine 5'-phosphate. IMP + NAD+ + H2O <=> Xanthosine 5'-phosphate + NADH + H+ (R01130, EC 1.1.1.205). Catalysed by IMP dehydrogenase: 117330892.
Xanthosine 5'-phosphate <=> Xanthine. Xanthosine 5'-phosphate + Diphosphate <=> Xanthine + 5-Phospho-alpha-D-ribose 1-diphosphate (R02142, EC 2.4.2.8). Catalysed by hypoxanthine phosphoribosyltransferase: 117343750.
Xanthosine 5'-phosphate <=> Xanthosine. Xanthosine 5'-phosphate + H2O <=> Xanthosine + Orthophosphate (R02719, EC 3.1.3.5). Catalysed by 5'-nucleotidase: 117316900, 117326765, 117328124.
Xanthosine <=> Xanthine. Xanthosine + Orthophosphate <=> Xanthine + alpha-D-Ribose 1-phosphate (R02297, EC 2.4.2.1). Catalysed by purine-nucleoside phosphorylase: 117337305.
AMP <=> ADP. Nucleoside triphosphate + AMP <=> NDP + ADP (R00333, EC 2.7.4.10). Catalysed by nucleoside-triphosphate--adenylate kinase: 117325685.
L-Asparagine <=> L-Aspartate. L-Asparagine + H2O <=> L-Aspartate + Ammonia (R00485, EC 3.5.1.1). Catalysed by L-asparaginase / beta-aspartyl-peptidase: 117344037.
Sulfate <=> Adenylyl sulfate. ATP + Sulfate <=> Diphosphate + Adenylyl sulfate (R00529, EC 2.7.7.4). Catalysed by 3'-phosphoadenosine 5'-phosphosulfate synthase: 117321772.
L-Asparagine <=> L-Aspartate. ATP + L-Aspartate + L-Glutamine + H2O <=> AMP + Diphosphate + L-Asparagine + L-Glutamate (R00578, EC 6.3.5.4). Catalysed by asparagine synthase (glutamine-hydrolysing): 117333905, 117343481.
N-Acetylornithine <=> L-Ornithine. N-Acetylornithine + H2O <=> Acetate + L-Ornithine (R00669, EC 3.5.1.14). Catalysed by aminoacylase: 117330611.
Ethanol <=> Acetaldehyde. Ethanol + NADP+ <=> Acetaldehyde + NADPH + H+ (R00746, EC 1.1.1.2). Catalysed by alcohol dehydrogenase (NADP+): 117336526, 117341597.
Ethanol <=> Acetaldehyde. Ethanol + NAD+ <=> Acetaldehyde + NADH + H+ (R00754, EC 1.1.1.1). Catalysed by S-(hydroxymethyl)glutathione dehydrogenase / alcohol dehydrogenase: 117318518, 117338976.
5-Phosphoribosylamine <=> 5-Phospho-alpha-D-ribose 1-diphosphate. 5-Phosphoribosylamine + Diphosphate + L-Glutamate <=> L-Glutamine + 5-Phospho-alpha-D-ribose 1-diphosphate + H2O (R01072, EC 2.4.2.14). Catalysed by amidophosphoribosyltransferase: 117329259.
L-Leucine <=> 4-Methyl-2-oxopentanoate. L-Leucine + 2-Oxoglutarate <=> 4-Methyl-2-oxopentanoate + L-Glutamate (R01090, EC 2.6.1.42). Catalysed by branched-chain amino acid aminotransferase: 117336128, 117336457.
Butanoyl-CoA <=> Crotonoyl-CoA. Butanoyl-CoA + FAD <=> FADH2 + Crotonoyl-CoA (R01175, EC 1.3.3.6, 1.3.8.1, 1.3.8.7). Catalysed by acyl-CoA oxidase: 117316412, 117316924, 117317055, 117333086; butyryl-CoA dehydrogenase: 117332849; acyl-CoA dehydrogenase: 117321849; short-chain 2-methylacyl-CoA dehydrogenase: 117320595.
alpha-D-Glucose <=> beta-D-Glucose (R01602, EC 5.1.3.3). Catalysed by aldose 1-epimerase: 117323209, 117323929.
beta-D-Glucose <=> beta-D-Glucose 6-phosphate. ATP + beta-D-Glucose <=> ADP + beta-D-Glucose 6-phosphate (R01600, EC 2.7.1.1). Catalysed by hexokinase: 117328210, 117340041, 117340099.
beta-D-Glucose <=> beta-D-Glucose 6-phosphate. beta-D-Glucose + ADP <=> beta-D-Glucose 6-phosphate + AMP (R09086, EC 2.7.1.147). Catalysed by ADP-dependent glucokinase: 117323665.
alpha-D-Glucose <=> alpha-D-Glucose 6-phosphate. ATP + alpha-D-Glucose <=> ADP + alpha-D-Glucose 6-phosphate (R01786, EC 2.7.1.1). Catalysed by hexokinase: 117328210, 117340041, 117340099.
(S)-3-Hydroxybutanoyl-CoA <=> Acetoacetyl-CoA. (S)-3-Hydroxybutanoyl-CoA + NAD+ <=> Acetoacetyl-CoA + NADH + H+ (R01975, EC 1.1.1.35). Catalysed by 3-hydroxyacyl-CoA dehydrogenase: 117331315; enoyl-CoA hydratase / 3-hydroxyacyl-CoA dehydrogenase / 3,2-trans-enoyl-CoA isomerase: 117343813.
2-Hexaprenyl-3-methyl-5-hydroxy-6-methoxy-1,4-benzoquinone <=> Ubiquinone-6. 2-Hexaprenyl-3-methyl-5-hydroxy-6-methoxy-1,4-benzoquinone + S-Adenosyl-L-methionine <=> Ubiquinone-6 + S-Adenosyl-L-homocysteine (R02175, EC 2.1.1.64). Catalysed by polyprenyldihydroxybenzoate methyltransferase / 3-demethylubiquinol 3-O-methyltransferase: 117327834.
Bilirubin <=> Bilirubin beta-diglucuronide. 2 UDP-glucuronate + Bilirubin <=> 2 UDP + Bilirubin beta-diglucuronide (R02389, EC 2.4.1.17). Catalysed by glucuronosyltransferase: 117314671, 117324291.
Bilirubin beta-diglucuronide <=> D-Urobilinogen. Bilirubin beta-diglucuronide + 2 H2O + 3 Reduced acceptor <=> D-Urobilinogen + 2 D-Glucuronate + 3 Acceptor (R04979, EC 3.2.1.31). Catalysed by beta-glucuronidase: 117332623.
Bilirubin <=> Biliverdin. Bilirubin + NAD+ <=> Biliverdin + NADH + H+ (R02391, EC 1.3.1.24). Catalysed by biliverdin reductase: 117327562.
Bilirubin <=> Biliverdin. Bilirubin + NADP+ <=> Biliverdin + NADPH + H+ (R02393, EC 1.3.1.24). Catalysed by biliverdin reductase: 117327562.
Prunasin <=> Mandelonitrile. Prunasin + H2O <=> Mandelonitrile + D-Glucose (R02558, EC 3.2.1.21). Catalysed by beta-glucosidase: 117328051, 117328492.
Long-chain acyl-CoA <=> Long-chain alcohol. Long-chain acyl-CoA + 2 NADPH + 2 H+ <=> Long-chain alcohol + 2 NADP+ + CoA (R10104, EC 1.2.1.84). Catalysed by alcohol-forming fatty acyl-CoA reductase: 117336216, 117336217, 117336300.
Prunasin <=> Amygdalin. Prunasin + D-Glucose <=> Amygdalin + H2O (R02985, EC 3.2.1.21). Catalysed by beta-glucosidase: 117328051, 117328492.
(S)-3-Hydroxybutanoyl-CoA <=> Crotonoyl-CoA. (S)-3-Hydroxybutanoyl-CoA <=> Crotonoyl-CoA + H2O (R03026, EC 4.2.1.17). Catalysed by enoyl-CoA hydratase: 117332643; enoyl-CoA hydratase / 3-hydroxyacyl-CoA dehydrogenase / 3,2-trans-enoyl-CoA isomerase: 117343813.
(S)-2-Methylbutanoyl-CoA <=> 2-Methylbut-2-enoyl-CoA. (S)-2-Methylbutanoyl-CoA + Acceptor <=> 2-Methylbut-2-enoyl-CoA + Reduced acceptor (R03172, EC 1.3.8.1, 1.3.8.5, 1.3.8.7). Catalysed by butyryl-CoA dehydrogenase: 117332849; acyl-CoA dehydrogenase: 117321849; short-chain 2-methylacyl-CoA dehydrogenase: 117320595.
Links (S)-2-Methylbutanoyl-CoA and CoA. (S)-2-Methylbutanoyl-CoA + Enzyme N6-(dihydrolipoyl)lysine <=> CoA + [Dihydrolipoyllysine-residue (2-methylpropanoyl)transferase] S-(2-methylbutanoyl)dihydrolipoyllysine (R03174, EC 2.3.1.168). Catalysed by 2-oxoisovalerate dehydrogenase E2 component (dihydrolipoyl transacylase): 117325457.
5-Phosphoribosylamine <=> 5'-Phosphoribosylglycinamide. ATP + 5-Phosphoribosylamine + Glycine <=> ADP + Orthophosphate + 5'-Phosphoribosylglycinamide (R04144, EC 6.3.4.13). Catalysed by phosphoribosylamine--glycine ligase / phosphoribosylglycinamide formyltransferase / phosphoribosylformylglycinamidine cyclo-ligase: 117345237.
5'-Phosphoribosylglycinamide <=> 5'-Phosphoribosyl-N-formylglycinamide. 10-Formyltetrahydrofolate + 5'-Phosphoribosylglycinamide <=> Tetrahydrofolate + 5'-Phosphoribosyl-N-formylglycinamide (R04325, EC 2.1.2.2). Catalysed by phosphoribosylamine--glycine ligase / phosphoribosylglycinamide formyltransferase / phosphoribosylformylglycinamidine cyclo-ligase: 117345237.
5'-Phosphoribosyl-N-formylglycinamide <=> 2-(Formamido)-N1-(5'-phosphoribosyl)acetamidine. ATP + 5'-Phosphoribosyl-N-formylglycinamide + L-Glutamine + H2O <=> ADP + Orthophosphate + 2-(Formamido)-N1-(5'-phosphoribosyl)acetamidine + L-Glutamate (R04463, EC 6.3.5.3). Catalysed by phosphoribosylformylglycinamidine synthase: 117329017.
2-(Formamido)-N1-(5'-phosphoribosyl)acetamidine <=> Aminoimidazole ribotide. ATP + 2-(Formamido)-N1-(5'-phosphoribosyl)acetamidine <=> ADP + Orthophosphate + Aminoimidazole ribotide (R04208, EC 6.3.3.1). Catalysed by phosphoribosylamine--glycine ligase / phosphoribosylglycinamide formyltransferase / phosphoribosylformylglycinamidine cyclo-ligase: 117345237.
1-(5-Phospho-D-ribosyl)-5-amino-4-imidazolecarboxylate <=> Aminoimidazole ribotide. 1-(5-Phospho-D-ribosyl)-5-amino-4-imidazolecarboxylate <=> Aminoimidazole ribotide + CO2 (R04209, EC 4.1.1.21). Catalysed by phosphoribosylaminoimidazole carboxylase / phosphoribosylaminoimidazole-succinocarboxamide synthase: 117329261.
1-(5-Phospho-D-ribosyl)-5-amino-4-imidazolecarboxylate <=> 1-(5'-Phosphoribosyl)-5-amino-4-(N-succinocarboxamide)-imidazole. ATP + 1-(5-Phospho-D-ribosyl)-5-amino-4-imidazolecarboxylate + L-Aspartate <=> ADP + Orthophosphate + 1-(5'-Phosphoribosyl)-5-amino-4-(N-succinocarboxamide)-imidazole (R04591, EC 6.3.2.6). Catalysed by phosphoribosylaminoimidazole carboxylase / phosphoribosylaminoimidazole-succinocarboxamide synthase: 117329261.
1-(5'-Phosphoribosyl)-5-amino-4-(N-succinocarboxamide)-imidazole <=> 1-(5'-Phosphoribosyl)-5-amino-4-imidazolecarboxamide. 1-(5'-Phosphoribosyl)-5-amino-4-(N-succinocarboxamide)-imidazole <=> Fumarate + 1-(5'-Phosphoribosyl)-5-amino-4-imidazolecarboxamide (R04559, EC 4.3.2.2). Catalysed by adenylosuccinate lyase: 117343214.
1-(5'-Phosphoribosyl)-5-amino-4-imidazolecarboxamide <=> 1-(5'-Phosphoribosyl)-5-formamido-4-imidazolecarboxamide. 10-Formyltetrahydrofolate + 1-(5'-Phosphoribosyl)-5-amino-4-imidazolecarboxamide <=> Tetrahydrofolate + 1-(5'-Phosphoribosyl)-5-formamido-4-imidazolecarboxamide (R04560, EC 2.1.2.3). Catalysed by phosphoribosylaminoimidazolecarboxamide formyltransferase / IMP cyclohydrolase: 117320689, 117322393.
(2S,3S)-3-Hydroxy-2-methylbutanoyl-CoA <=> 2-Methylacetoacetyl-CoA. (2S,3S)-3-Hydroxy-2-methylbutanoyl-CoA + NAD+ <=> 2-Methylacetoacetyl-CoA + NADH + H+ (R04203, EC 1.1.1.178, 1.1.1.35). Catalysed by 3-hydroxyacyl-CoA dehydrogenase: 117331315; enoyl-CoA hydratase / 3-hydroxyacyl-CoA dehydrogenase / 3,2-trans-enoyl-CoA isomerase: 117343813; 3-hydroxyacyl-CoA dehydrogenase / 3-hydroxy-2-methylbutyryl-CoA dehydrogenase: 117330948.
(2S,3S)-3-Hydroxy-2-methylbutanoyl-CoA <=> 2-Methylbut-2-enoyl-CoA. (2S,3S)-3-Hydroxy-2-methylbutanoyl-CoA <=> 2-Methylbut-2-enoyl-CoA + H2O (R04204, EC 4.2.1.17). Catalysed by enoyl-CoA hydratase: 117332643; enoyl-CoA hydratase / 3-hydroxyacyl-CoA dehydrogenase / 3,2-trans-enoyl-CoA isomerase: 117343813.
Lathosterol <=> 7-Dehydrocholesterol. Lathosterol + 2 Ferrocytochrome b5 + Oxygen + 2 H+ <=> 7-Dehydrocholesterol + 2 Ferricytochrome b5 + 2 H2O (R07215, EC 1.14.19.20). Catalysed by Delta7-sterol 5-desaturase: 117322145.
1,7-Dimethylxanthine <=> 1,7-Dimethyluric acid. 1,7-Dimethylxanthine + Oxygen + H2O <=> 1,7-Dimethyluric acid + Hydrogen peroxide (R07977, EC 1.17.3.2). Catalysed by xanthine dehydrogenase/oxidase: 117314925, 117317704, 117321650, 117324561, 117335971, 117336390.
alpha-D-Glucose <=> alpha-D-Glucose 6-phosphate. alpha-D-Glucose + ADP <=> alpha-D-Glucose 6-phosphate + AMP (R09085, EC 2.7.1.147). Catalysed by ADP-dependent glucokinase: 117323665.
Very-long-chain (3R)-3-hydroxyacyl-CoA <=> Very-long-chain 3-oxoacyl-CoA. Very-long-chain (3R)-3-hydroxyacyl-CoA + NADP+ <=> Very-long-chain 3-oxoacyl-CoA + NADPH + H+ (R10826, EC 1.1.1.330). Catalysed by 17beta-estradiol 17-dehydrogenase / very-long-chain 3-oxoacyl-CoA reductase: 117335529.
Very-long-chain (3R)-3-hydroxyacyl-CoA <=> Very-long-chain trans-2,3-dehydroacyl-CoA. Very-long-chain (3R)-3-hydroxyacyl-CoA <=> Very-long-chain trans-2,3-dehydroacyl-CoA + H2O (R10827, EC 4.2.1.134). Catalysed by very-long-chain (3R)-3-hydroxyacyl-CoA dehydratase: 117316845, 117334698.
Very-long-chain trans-2,3-dehydroacyl-CoA <=> Very-long-chain acyl-CoA. Very-long-chain acyl-CoA + NADP+ <=> Very-long-chain trans-2,3-dehydroacyl-CoA + NADPH + H+ (R10828, EC 1.3.1.93). Catalysed by very-long-chain enoyl-CoA reductase: 117326220.
UDP-glucose <=> D-Glucose 1-phosphate. UTP + D-Glucose 1-phosphate <=> Diphosphate + UDP-glucose (R00289, EC 2.7.7.9). Catalysed by UTP--glucose-1-phosphate uridylyltransferase: 117323965.
UDP-glucose <=> Amylose. UDP-glucose + Amylose <=> UDP + Amylose (R00292, EC 2.4.1.11). Catalysed by glycogen synthase: 117335674; glycogenin: 117342448.
D-Fructose <=> D-Fructose 6-phosphate. ATP + D-Fructose <=> ADP + D-Fructose 6-phosphate (R00760, EC 2.7.1.1). Catalysed by hexokinase: 117328210, 117340041, 117340099.
Sucrose <=> D-Fructose. Sucrose + H2O <=> D-Fructose + D-Glucose (R00801, EC 3.2.1.10, 3.2.1.20, 3.2.1.48). Catalysed by alpha-glucosidase: 117329145; sucrase-isomaltase: 117342860; maltase-glucoamylase: 117326072; lysosomal alpha-glucosidase: 117325327.
(S)-3-Methyl-2-oxopentanoic acid + Enzyme N6-(lipoyl)lysine <=> [Dihydrolipoyllysine-residue (2-methylpropanoyl)transferase] S-(2-methylbutanoyl)dihydrolipoyllysine + CO2 (R04225, EC 1.2.4.4). Catalysed by 2-oxoisovalerate dehydrogenase E1 component subunit alpha: 117322889; 2-oxoisovalerate dehydrogenase E1 component subunit beta: 117327991.
Episterol + 2 Ferrocytochrome b5 + Oxygen + 2 H+ <=> 5,7,24(28)-Ergostatrienol + 2 Ferricytochrome b5 + 2 H2O (R07505). Catalysed by Delta7-sterol 5-desaturase: 117322145.
Enzyme N6-(dihydrolipoyl)lysine + NAD+ <=> Enzyme N6-(lipoyl)lysine + NADH + H+ (R07618, EC 1.8.1.4). Catalysed by dihydrolipoyl dehydrogenase: 117330595.

## Other genes on the map
117335559: dihydrolipoamide dehydrogenase-binding protein of pyruvate dehydrogenase complex [K13997]
117325296: Golgi-resident PAP phosphatase [K15759; EC 3.1.3.7]

Name of this pathway: Biosynthesis of secondary metabolites - Pecten maximus (king scallop)
KEGG pathway pmax01110

## Modules complete in this genome
C10-C20 isoprenoid biosynthesis, non-plant eukaryotes (M00367)
C5 isoprenoid biosynthesis, mevalonate pathway (M00095)
Heme biosynthesis, animals and fungi, glycine => heme (M00868)
